KBase model GCF_001583415.1: Transport
Organism: Mycolicibacterium phlei
61 reactions and 57 genes.
The model file names no subsystems; reactions are grouped by the subsystem or pathway that their identifiers have in BiGG, VMH, KEGG or MetaCyc, so a group may be only a fragment of its pathway.

- H2O [cytosol] + ATP [cytosol] + L-methionine R-oxide [extracellular space] -> ADP [cytosol] + Phosphate [cytosol] + H+ [cytosol] + L-methionine R-oxide [cytosol]. L-methionine R-oxide transport via ABC system, encoded by MPHLCCUG_RS11880 and MPHLCCUG_RS05575 and MPHLCCUG_RS05585.
- H2O [cytosol] + ATP [cytosol] + Pb [cytosol] -> ADP [cytosol] + Phosphate [cytosol] + H+ [cytosol] + Pb [extracellular space]. Lead (Pb+2) ABC transporter, encoded by MPHLCCUG_RS17320 and MPHLCCUG_RS19535.
- H+ [extracellular space] + ARSENOBETAINE [extracellular space] <-> H+ [cytosol] + ARSENOBETAINE [cytosol]. arsenobetaine transport in via proton symport, encoded by MPHLCCUG_RS08110.
- H2O [cytosol] + ATP [cytosol] + L-alanylglycine [extracellular space] -> ADP [cytosol] + Phosphate [cytosol] + H+ [cytosol] + L-alanylglycine [cytosol]. oligopeptide-transporting ATPase (EC 3.6.3.23, 3.A.1.5.-), encoded by MPHLCCUG_RS23210 or MPHLCCUG_RS19440 or (MPHLCCUG_RS23205 and MPHLCCUG_RS09665) or (MPHLCCUG_RS16735 and MPHLCCUG_RS12265) or (MPHLCCUG_RS19450 and MPHLCCUG_RS04485 and MPHLCCUG_RS04490 and MPHLCCUG_RS23190).
- H2O [cytosol] + ATP [cytosol] + ala-L-Thr-L [extracellular space] -> ADP [cytosol] + Phosphate [cytosol] + H+ [cytosol] + ala-L-Thr-L [cytosol]. Dipeptide transport via ABC system (ala-thr) (EC 3.A.1.5.-), encoded by MPHLCCUG_RS23210 or MPHLCCUG_RS19440 or (MPHLCCUG_RS23205 and MPHLCCUG_RS09665) or (MPHLCCUG_RS16735 and MPHLCCUG_RS12265) or (MPHLCCUG_RS19450 and MPHLCCUG_RS04485 and MPHLCCUG_RS04490 and MPHLCCUG_RS23190).
- PPi [cytosol] + H+ [cytosol] -> PPi [extracellular space] + H+ [extracellular space]. phosphate ABC transporter permease protein, encoded by MPHLCCUG_RS21750.
- H2O [cytosol] + ATP [cytosol] + ala-L-glu-L [extracellular space] -> ADP [cytosol] + Phosphate [cytosol] + H+ [cytosol] + ala-L-glu-L [cytosol]. Dipeptide transport via ABC system (ala-glu) (EC 3.A.1.5.-), encoded by MPHLCCUG_RS23210 or MPHLCCUG_RS19440 or (MPHLCCUG_RS23205 and MPHLCCUG_RS09665) or (MPHLCCUG_RS16735 and MPHLCCUG_RS12265) or (MPHLCCUG_RS19450 and MPHLCCUG_RS04485 and MPHLCCUG_RS04490 and MPHLCCUG_RS23190).
- H2O [cytosol] + ATP [cytosol] + Cys-Gly [extracellular space] -> ADP [cytosol] + Phosphate [cytosol] + H+ [cytosol] + Cys-Gly [cytosol]. oligopeptide-transporting ATPase (EC 3.6.3.23, 3.A.1.5.-), encoded by MPHLCCUG_RS23210 or MPHLCCUG_RS19440 or (MPHLCCUG_RS23205 and MPHLCCUG_RS09665) or (MPHLCCUG_RS16735 and MPHLCCUG_RS12265) or (MPHLCCUG_RS19450 and MPHLCCUG_RS04485 and MPHLCCUG_RS04490 and MPHLCCUG_RS23190).
- NH3 [extracellular space] <-> NH3 [cytosol]. Ammonia transport via diffusion, encoded by MPHLCCUG_RS16805 and MPHLCCUG_RS10255.
- H2O [cytosol] + ATP [cytosol] + hexanesulfonate [extracellular space] -> ADP [cytosol] + Phosphate [cytosol] + H+ [cytosol] + hexanesulfonate [cytosol]. hexanesulfonate transport via ABC system, encoded by MPHLCCUG_RS24965 and MPHLCCUG_RS22445 and MPHLCCUG_RS22450 and MPHLCCUG_RS24960 and MPHLCCUG_RS22455 and MPHLCCUG_RS24955.
- H2O [cytosol] + ATP [cytosol] + Gly-Met [extracellular space] -> ADP [cytosol] + Phosphate [cytosol] + H+ [cytosol] + Gly-Met [cytosol]. oligopeptide-transporting ATPase (EC 3.6.3.23, 3.A.1.5.-), encoded by MPHLCCUG_RS23210 or MPHLCCUG_RS19440 or (MPHLCCUG_RS23205 and MPHLCCUG_RS09665) or (MPHLCCUG_RS16735 and MPHLCCUG_RS12265) or (MPHLCCUG_RS19450 and MPHLCCUG_RS04485 and MPHLCCUG_RS04490 and MPHLCCUG_RS23190).
- 0.5 O2 [cytosol] + 2.5 H+ [cytosol] + Ubiquinol-8 [cytosol] -> H2O [cytosol] + 2.5 H+ [extracellular space] + Ubiquinone-8 [cytosol]. cytochrome oxidase bo3 (ubiquinol-8: 2.5 protons), encoded by (MPHLCCUG_RS13630 and MPHLCCUG_RS13635) or MPHLCCUG_RS07385 or (MPHLCCUG_RS16310 and MPHLCCUG_RS16305) or (MPHLCCUG_RS13645 and MPHLCCUG_RS13640 and MPHLCCUG_RS17090).
- H2O [cytosol] + ATP [cytosol] + ala-L-asp-L [extracellular space] -> ADP [cytosol] + Phosphate [cytosol] + H+ [cytosol] + ala-L-asp-L [cytosol]. oligopeptide-transporting ATPase (EC 3.6.3.23, 3.A.1.5.-), encoded by MPHLCCUG_RS23210 or MPHLCCUG_RS19440 or (MPHLCCUG_RS23205 and MPHLCCUG_RS09665) or (MPHLCCUG_RS16735 and MPHLCCUG_RS12265) or (MPHLCCUG_RS19450 and MPHLCCUG_RS04485 and MPHLCCUG_RS04490 and MPHLCCUG_RS23190).
- H2O [cytosol] + ATP [cytosol] + Gly-Phe [extracellular space] -> ADP [cytosol] + Phosphate [cytosol] + H+ [cytosol] + Gly-Phe [cytosol]. Gly-Phe ABC transporters (EC 3.A.1.5.-), encoded by MPHLCCUG_RS23210 or MPHLCCUG_RS19440 or (MPHLCCUG_RS23205 and MPHLCCUG_RS09665) or (MPHLCCUG_RS16735 and MPHLCCUG_RS12265) or (MPHLCCUG_RS19450 and MPHLCCUG_RS04485 and MPHLCCUG_RS04490 and MPHLCCUG_RS23190).
- H2O [cytosol] + ATP [cytosol] + Gly-Cys [extracellular space] -> ADP [cytosol] + Phosphate [cytosol] + H+ [cytosol] + Gly-Cys [cytosol]. Gly-Cys ABC transporters (EC 3.A.1.5.-), encoded by MPHLCCUG_RS23210 or MPHLCCUG_RS19440 or (MPHLCCUG_RS23205 and MPHLCCUG_RS09665) or (MPHLCCUG_RS16735 and MPHLCCUG_RS12265) or (MPHLCCUG_RS19450 and MPHLCCUG_RS04485 and MPHLCCUG_RS04490 and MPHLCCUG_RS23190).
- H2O [cytosol] + ATP [cytosol] + Gly-Gln [extracellular space] -> ADP [cytosol] + Phosphate [cytosol] + H+ [cytosol] + Gly-Gln [cytosol]. oligopeptide-transporting ATPase (EC 3.6.3.23, 3.A.1.5.-), encoded by MPHLCCUG_RS23210 or MPHLCCUG_RS19440 or (MPHLCCUG_RS23205 and MPHLCCUG_RS09665) or (MPHLCCUG_RS16735 and MPHLCCUG_RS12265) or (MPHLCCUG_RS19450 and MPHLCCUG_RS04485 and MPHLCCUG_RS04490 and MPHLCCUG_RS23190).
- H+ [extracellular space] + Allantoin [extracellular space] <-> H+ [cytosol] + Allantoin [cytosol]. allantoin transport in via proton symport, encoded by MPHLCCUG_RS01225.
- H2O [cytosol] + ATP [cytosol] + 2 Citrate [extracellular space] + fe3 [extracellular space] -> ADP [cytosol] + Phosphate [cytosol] + H+ [cytosol] + 2 Citrate [cytosol] + fe3 [cytosol]. iron (III) dicitrate transport via ABC system, encoded by MPHLCCUG_RS09695.
- H+ [extracellular space] + Cytosine [extracellular space] <-> H+ [cytosol] + Cytosine [cytosol]. cytosine transport in via proton symport, encoded by MPHLCCUG_RS01225.
- H+ [extracellular space] + Thiamin [extracellular space] <-> H+ [cytosol] + Thiamin [cytosol]. Thiamine transporter, encoded by MPHLCCUG_RS01225.
- H2O [cytosol] + ATP [cytosol] + Thyminose [extracellular space] -> ADP [cytosol] + Phosphate [cytosol] + H+ [cytosol] + Thyminose [cytosol]. monosaccharide-transporting ATPase (EC 3.6.3.17), encoded by MPHLCCUG_RS07605 and MPHLCCUG_RS07600.
- Arsenate [cytosol] -> Arsenate [extracellular space]. Arsenate transporter, encoded by MPHLCCUG_RS02325.
- Phosphate [cytosol] + H+ [cytosol] -> Phosphate [extracellular space] + H+ [extracellular space]. Inorganic phosphate transporter (EC 2.A.20.-.-), encoded by MPHLCCUG_RS21750.
- Zn2+ [cytosol] + H+ [extracellular space] + K+ [extracellular space] <-> Zn2+ [extracellular space] + H+ [cytosol] + K+ [cytosol]. ZN2t4, encoded by MPHLCCUG_RS22870.
- H2O [cytosol] + ATP [cytosol] + Gly-Tyr [extracellular space] -> ADP [cytosol] + Phosphate [cytosol] + H+ [cytosol] + Gly-Tyr [cytosol]. Gly-Try ABC transporters (EC 3.A.1.5.-), encoded by MPHLCCUG_RS23210 or MPHLCCUG_RS19440 or (MPHLCCUG_RS23205 and MPHLCCUG_RS09665) or (MPHLCCUG_RS16735 and MPHLCCUG_RS12265) or (MPHLCCUG_RS19450 and MPHLCCUG_RS04485 and MPHLCCUG_RS04490 and MPHLCCUG_RS23190).
- H+ [cytosol] + Na+ [extracellular space] <-> H+ [extracellular space] + Na+ [cytosol]. Proton sodium antiport, encoded by (MPHLCCUG_RS22900 and MPHLCCUG_RS15125) or MPHLCCUG_RS17735 or MPHLCCUG_RS17735.
- H+ [extracellular space] + BET [extracellular space] <-> H+ [cytosol] + BET [cytosol]. Glycine betaine transport via proton symport, reversible (EC 2.A.1.6.-), encoded by MPHLCCUG_RS08110.
- Co2+ [cytosol] <-> Co2+ [extracellular space]. cobalt transport in/out via permease (no H+), encoded by MPHLCCUG_RS05770.
- H2O [cytosol] + ATP [cytosol] + L-Methionine S-oxide [extracellular space] -> ADP [cytosol] + Phosphate [cytosol] + H+ [cytosol] + L-Methionine S-oxide [cytosol]. L-methionine S-oxide transport via ABC system, encoded by MPHLCCUG_RS05585 and MPHLCCUG_RS11880 and MPHLCCUG_RS05575.
- Cl- [cytosol] <-> Cl- [extracellular space]. chlorideion transport out via diffusion, encoded by MPHLCCUG_RS00695.
- H2O [cytosol] + ATP [cytosol] + Ala-Leu [extracellular space] -> ADP [cytosol] + Phosphate [cytosol] + H+ [cytosol] + Ala-Leu [cytosol]. oligopeptide-transporting ATPase (EC 3.6.3.23, 3.A.1.5.-), encoded by MPHLCCUG_RS23210 or MPHLCCUG_RS19440 or (MPHLCCUG_RS23205 and MPHLCCUG_RS09665) or (MPHLCCUG_RS16735 and MPHLCCUG_RS12265) or (MPHLCCUG_RS19450 and MPHLCCUG_RS04485 and MPHLCCUG_RS04490 and MPHLCCUG_RS23190).
- H+ [extracellular space] + K+ [extracellular space] + Cd2+ [cytosol] <-> H+ [cytosol] + K+ [cytosol] + Cd2+ [extracellular space]. cadminum transport out via antiport, encoded by MPHLCCUG_RS22870.
- H+ [extracellular space] + Aminoethanol [extracellular space] <-> H+ [cytosol] + Aminoethanol [cytosol]. ethanolamine transport in/out via proton symport (EC 2.A.3.5.-), encoded by MPHLCCUG_RS21105.
- H2O [cytosol] + ATP [cytosol] + L-Cysteate [extracellular space] -> ADP [cytosol] + Phosphate [cytosol] + H+ [cytosol] + L-Cysteate [cytosol]. cysteate transport via ABC system, encoded by MPHLCCUG_RS24965 and MPHLCCUG_RS22445 and MPHLCCUG_RS22450 and MPHLCCUG_RS24960 and MPHLCCUG_RS22455 and MPHLCCUG_RS24955.
- D-Glucose [extracellular space] + H+ [cytosol] + D-Mannose [cytosol] <-> D-Glucose [cytosol] + H+ [extracellular space] + D-Mannose [extracellular space]. glucose/mannose:H+ permease, encoded by MPHLCCUG_RS15875.
- H2O [cytosol] + ATP [cytosol] + gly-asp-L [extracellular space] -> ADP [cytosol] + Phosphate [cytosol] + H+ [cytosol] + gly-asp-L [cytosol]. oligopeptide-transporting ATPase (EC 3.6.3.23), encoded by MPHLCCUG_RS23210 or MPHLCCUG_RS19440 or (MPHLCCUG_RS23205 and MPHLCCUG_RS09665) or (MPHLCCUG_RS16735 and MPHLCCUG_RS12265) or (MPHLCCUG_RS19450 and MPHLCCUG_RS04485 and MPHLCCUG_RS04490 and MPHLCCUG_RS23190).
- H2O [cytosol] + ATP [cytosol] + Fe(III)dicitrate [extracellular space] -> ADP [cytosol] + Phosphate [cytosol] + H+ [cytosol] + Fe(III)dicitrate [cytosol]. Fe(III)dicitrate-ABC transport (EC 3.6.3.34, 7.2.2.r), encoded by MPHLCCUG_RS09695.
- H+ [extracellular space] + Nitrate [extracellular space] <-> H+ [cytosol] + Nitrate [cytosol]. nitrate transport in via proton symport, encoded by MPHLCCUG_RS16035.
- H2O [cytosol] + ATP [cytosol] + MOPS [extracellular space] -> ADP [cytosol] + Phosphate [cytosol] + H+ [cytosol] + MOPS [cytosol]. MOPS transport via ABC system, encoded by MPHLCCUG_RS24965 and MPHLCCUG_RS22445 and MPHLCCUG_RS22450 and MPHLCCUG_RS24960 and MPHLCCUG_RS22455 and MPHLCCUG_RS24955.
- H+ [extracellular space] + HYXN [extracellular space] <-> H+ [cytosol] + HYXN [cytosol]. Hypoxanthine ion-coupled transport, encoded by MPHLCCUG_RS23410.
- H2O [cytosol] + ATP [cytosol] + gly-pro-L [extracellular space] -> ADP [cytosol] + Phosphate [cytosol] + H+ [cytosol] + gly-pro-L [cytosol]. Dipeptide transport via ABC system (gly-pro-L) (EC 3.A.1.5.-), encoded by MPHLCCUG_RS23210 or MPHLCCUG_RS19440 or (MPHLCCUG_RS23205 and MPHLCCUG_RS09665) or (MPHLCCUG_RS16735 and MPHLCCUG_RS12265) or (MPHLCCUG_RS19450 and MPHLCCUG_RS04485 and MPHLCCUG_RS04490 and MPHLCCUG_RS23190).
- Sulfate [extracellular space] + H+ [extracellular space] <-> Sulfate [cytosol] + H+ [cytosol]. sulfate transport in via proton symport (EC 2.A.53.-.-), encoded by MPHLCCUG_RS00750.
- 0.5 O2 [cytosol] + 6 H+ [cytosol] + 2 Cytochrome c2+ [cytosol] <-> H2O [cytosol] + 4 H+ [extracellular space] + 2 Cytochrome c3+ [cytosol]. cytochrome-c oxidase (H+/e- = 2) (EC 1.9.3.1), encoded by MPHLCCUG_RS09700 and MPHLCCUG_RS16295 and MPHLCCUG_RS16330 and MPHLCCUG_RS24705.
- H2O [cytosol] + ATP [cytosol] + D-Ribose [cytosol] -> ADP [cytosol] + Phosphate [cytosol] + H+ [cytosol] + D-Ribose [extracellular space]. D-ribose transport out via ABC system (EC 3.A.1.2.-), encoded by MPHLCCUG_RS07605 and MPHLCCUG_RS07600.
- H2O [cytosol] + ATP [cytosol] + Gly-Leu [extracellular space] -> ADP [cytosol] + Phosphate [cytosol] + H+ [cytosol] + Gly-Leu [cytosol]. Gly-Leu ABC transporters (EC 3.A.1.5.-), encoded by MPHLCCUG_RS23210 or MPHLCCUG_RS19440 or (MPHLCCUG_RS23205 and MPHLCCUG_RS09665) or (MPHLCCUG_RS16735 and MPHLCCUG_RS12265) or (MPHLCCUG_RS19450 and MPHLCCUG_RS04485 and MPHLCCUG_RS04490 and MPHLCCUG_RS23190).
- H2O [cytosol] + ATP [cytosol] + BIOT [extracellular space] -> ADP [cytosol] + Phosphate [cytosol] + H+ [cytosol] + BIOT [cytosol]. Biotin ABC transporter, encoded by MPHLCCUG_RS09070.
- O2 [extracellular space] <-> O2 [cytosol]. O2 transport via diffusion, no gene assigned.
- H2O [cytosol] + ATP [cytosol] + gly-glu-L [extracellular space] -> ADP [cytosol] + Phosphate [cytosol] + H+ [cytosol] + gly-glu-L [cytosol]. Dipeptide transport via ABC system (gly-glu), encoded by MPHLCCUG_RS23210 or MPHLCCUG_RS19440 or (MPHLCCUG_RS23205 and MPHLCCUG_RS09665) or (MPHLCCUG_RS16735 and MPHLCCUG_RS12265) or (MPHLCCUG_RS19450 and MPHLCCUG_RS04485 and MPHLCCUG_RS04490 and MPHLCCUG_RS23190).
- H2O [cytosol] + ATP [cytosol] + Ala-Gln [extracellular space] -> ADP [cytosol] + Phosphate [cytosol] + H+ [cytosol] + Ala-Gln [cytosol]. oligopeptide-transporting ATPase (EC 3.6.3.23, 3.A.1.5.-), encoded by MPHLCCUG_RS23210 or MPHLCCUG_RS19440 or (MPHLCCUG_RS23205 and MPHLCCUG_RS09665) or (MPHLCCUG_RS16735 and MPHLCCUG_RS12265) or (MPHLCCUG_RS19450 and MPHLCCUG_RS04485 and MPHLCCUG_RS04490 and MPHLCCUG_RS23190).
- H+ [extracellular space] + Uracil [extracellular space] <-> H+ [cytosol] + Uracil [cytosol]. Uracil permease (EC 2.A.40.-.-), encoded by MPHLCCUG_RS01225 or MPHLCCUG_RS22655.
- H2O [cytosol] + ATP [cytosol] + met-L-ala-L [extracellular space] -> ADP [cytosol] + Phosphate [cytosol] + H+ [cytosol] + met-L-ala-L [cytosol]. Dipeptide transport via ABC system (met-ala) (EC 3.A.1.5.-), encoded by MPHLCCUG_RS23210 or MPHLCCUG_RS19440 or (MPHLCCUG_RS23205 and MPHLCCUG_RS09665) or (MPHLCCUG_RS16735 and MPHLCCUG_RS12265) or (MPHLCCUG_RS19450 and MPHLCCUG_RS04485 and MPHLCCUG_RS04490 and MPHLCCUG_RS23190).
- H2O [cytosol] + ATP [cytosol] + gly-asn-L [extracellular space] -> ADP [cytosol] + Phosphate [cytosol] + H+ [cytosol] + gly-asn-L [cytosol]. Dipeptide transport via ABC system (gly-asn) (EC 3.A.1.5.-), encoded by MPHLCCUG_RS23210 or MPHLCCUG_RS19440 or (MPHLCCUG_RS23205 and MPHLCCUG_RS09665) or (MPHLCCUG_RS16735 and MPHLCCUG_RS12265) or (MPHLCCUG_RS19450 and MPHLCCUG_RS04485 and MPHLCCUG_RS04490 and MPHLCCUG_RS23190).
- H2O [cytosol] + ATP [cytosol] + Ala-His [extracellular space] -> ADP [cytosol] + Phosphate [cytosol] + H+ [cytosol] + Ala-His [cytosol]. oligopeptide-transporting ATPase (EC 3.6.3.23, 3.A.1.5.-), encoded by MPHLCCUG_RS23210 or MPHLCCUG_RS19440 or (MPHLCCUG_RS23205 and MPHLCCUG_RS09665) or (MPHLCCUG_RS16735 and MPHLCCUG_RS12265) or (MPHLCCUG_RS19450 and MPHLCCUG_RS04485 and MPHLCCUG_RS04490 and MPHLCCUG_RS23190).
- CO2 [extracellular space] <-> CO2 [cytosol]. CO2 transporter via diffusion, no gene assigned.
- 4-Hydroxy-benzylalcohol [cytosol] -> 4-Hydroxy-benzylalcohol [extracellular space]. transport of 4-hydroxybenzyl alcohol [extraorganism-cytosol](passive), no gene assigned.
- H2O [cytosol] + ATP [cytosol] + Cu2+ [extracellular space] -> ADP [cytosol] + Phosphate [cytosol] + Cu2+ [cytosol] + H+ [cytosol]. Copper transport via ABC system, encoded by MPHLCCUG_RS17320 and MPHLCCUG_RS19535.
- H2O [cytosol] + ATP [cytosol] + Cu2+ [cytosol] -> ADP [cytosol] + Phosphate [cytosol] + Cu2+ [extracellular space] + H+ [cytosol]. Copper-transporting ATPase (EC 3.6.3.-, 3.6.3.4, 3.A.3.-.-), encoded by MPHLCCUG_RS17320 and MPHLCCUG_RS19535.
- H2O [cytosol] + ATP [cytosol] + Mg [extracellular space] -> ADP [cytosol] + Phosphate [cytosol] + H+ [cytosol] + Mg [cytosol]. Mg2+-importing ATPase (EC 3.6.3.2, 7.2.2.m), no gene assigned.
- Mg [cytosol] <-> Mg [extracellular space]. magnesium transport in/out via permease (no H+) (EC 1.A.35.-.-), encoded by MPHLCCUG_RS05770.
- L-Proline [cytosol] <-> L-Proline [extracellular space]. EX_pro_L_e, encoded by MPHLCCUG_RS18755 and MPHLCCUG_RS24375.
- H+ [extracellular space] + L-Proline [extracellular space] <-> H+ [cytosol] + L-Proline [cytosol]. L-proline transport in via proton symport, encoded by MPHLCCUG_RS18755 and MPHLCCUG_RS24375.

Genes: MPHLCCUG_RS11880, MPHLCCUG_RS05575, MPHLCCUG_RS05585, MPHLCCUG_RS17320, MPHLCCUG_RS19535, MPHLCCUG_RS08110, MPHLCCUG_RS23210, MPHLCCUG_RS19440, MPHLCCUG_RS23205, MPHLCCUG_RS09665, MPHLCCUG_RS16735, MPHLCCUG_RS12265, MPHLCCUG_RS19450, MPHLCCUG_RS04485, MPHLCCUG_RS04490, MPHLCCUG_RS23190, MPHLCCUG_RS21750, MPHLCCUG_RS16805, MPHLCCUG_RS10255, MPHLCCUG_RS24965, MPHLCCUG_RS22445, MPHLCCUG_RS22450, MPHLCCUG_RS24960, MPHLCCUG_RS22455, MPHLCCUG_RS24955, MPHLCCUG_RS13630, MPHLCCUG_RS13635, MPHLCCUG_RS07385, MPHLCCUG_RS16310, MPHLCCUG_RS16305, MPHLCCUG_RS13645, MPHLCCUG_RS13640, MPHLCCUG_RS17090, MPHLCCUG_RS01225, MPHLCCUG_RS09695, MPHLCCUG_RS07605, MPHLCCUG_RS07600, MPHLCCUG_RS02325, MPHLCCUG_RS22870, MPHLCCUG_RS18755, MPHLCCUG_RS24375, MPHLCCUG_RS22900, MPHLCCUG_RS15125, MPHLCCUG_RS17735, MPHLCCUG_RS05770, MPHLCCUG_RS00695, MPHLCCUG_RS21105, MPHLCCUG_RS15875, MPHLCCUG_RS16035, MPHLCCUG_RS23410, MPHLCCUG_RS00750, MPHLCCUG_RS09700, MPHLCCUG_RS16295, MPHLCCUG_RS16330, MPHLCCUG_RS24705, MPHLCCUG_RS09070, MPHLCCUG_RS22655